Purine metabolism in Flavobacterium johnsoniae UW101
Subsystem of KBase model GCF_000016645.1, a genome-scale metabolic model of Flavobacterium johnsoniae UW101. It holds 56 reactions and 42 genes.
The model file names no subsystems; reactions are grouped by the subsystem or pathway that their identifiers have in BiGG, VMH, KEGG or MetaCyc, so a group may be only a fragment of its pathway.

1. guanosine-3',5'-bis(diphosphate) 3'-diphosphohydrolase, EC 3.1.7.2
   H2O + Guanosine 3',5'-bis(diphosphate) → PPi + GDP  (cytosol)
   Genes: FJOH_RS11585

2. ATP:AMP phosphotransferase, EC 2.7.4.3
   ATP + AMP + H+ ⇌ 2 ADP  (cytosol)
   Genes: FJOH_RS02195

3. 1-(5-Phospho-D-ribosyl)-5-amino-4-imidazolecarboxylate carboxy-lyase, EC 4.1.1.21
   H+ + 5'-Phosphoribosyl-4-carboxy-5-aminoimidazole → CO2 + AIR  (cytosol)
   Genes: (FJOH_RS02220 and purE [FJOH_RS02225]) or FJOH_RS02220 or purE [FJOH_RS02225]

4. 2-(Formamido)-N1-(5-phosphoribosyl)acetamidine cyclo-ligase (ADP-forming), EC 6.3.3.1
   ATP + 5'-Phosphoribosylformylglycinamidine ⇌ ADP + Phosphate + H+ + AIR  (cytosol)
   Genes: FJOH_RS12240

5. 2'-Deoxyguanosine 5'-triphosphate:oxydized-thioredoxin 2'-oxidoreductase, EC 1.17.4.2
   GTP + trdrd → H2O + dGTP + trdox  (cytosol)
   Genes: FJOH_RS20975

6. ATP:dGDP phosphotransferase, EC 2.7.4.6
   ATP + dGDP ⇌ ADP + dGTP  (cytosol)
   Genes: FJOH_RS25710

7. rxn04457
   5-Hydroxy-2-oxo-4-ureido-2,5-dihydro-1H-imidazole-5-carboxylate → CO2 + (R)-Allantoin  (cytosol)

8. 5-phosphoribosylamine:diphosphate phospho-alpha-D-ribosyltransferase (glutamate-amidating), EC 2.4.2.14
   H2O + L-Glutamine + PRPP → PPi + L-Glutamate + H+ + 5-Phosphoribosylamine  (cytosol)
   Genes: FJOH_RS05880

9. 5-Phospho-D-ribosylamine:glycine ligase (ADP-forming), EC 6.3.4.13
   ATP + Glycine + 5-Phosphoribosylamine → ADP + Phosphate + H+ + GAR  (cytosol)
   Genes: purD [FJOH_RS05430]

10. 10-Formyltetrahydrofolate:5'-phosphoribosylglycinamide formyltransferase, EC 2.1.2.2
   10-Formyltetrahydrofolate + GAR ⇌ H+ + Tetrahydrofolate + N-Formyl-GAR  (cytosol)
   Genes: purN [FJOH_RS05910]

11. 10-Formyltetrahydrofolate:5'-phosphoribosyl-5-amino-4-imidazolecarboxamide formyltransferase, EC 2.1.2.3
   10-Formyltetrahydrofolate + AICAR ⇌ Tetrahydrofolate + FAICAR  (cytosol)
   Genes: purH [FJOH_RS07580]

12. IMP 1,2-hydrolase (decyclizing), EC 2.1.2.3, 3.5.4.10
   H2O + IMP ⇌ FAICAR  (cytosol)
   Genes: purH [FJOH_RS07580]

13. 5'-Phosphoribosylformylglycinamide:L-glutamine amido-ligase (ADP-forming), EC 6.3.5.3
   H2O + ATP + L-Glutamine + N-Formyl-GAR → ADP + Phosphate + L-Glutamate + H+ + 5'-Phosphoribosylformylglycinamidine  (cytosol)
   Genes: purL [FJOH_RS24400]

14. ATP:GDP phosphotransferase, EC 2.7.4.6
   ATP + GDP ⇌ ADP + GTP  (cytosol)
   Genes: FJOH_RS25710

15. Adenosine 5'-monophosphate phosphohydrolase, EC 3.1.3.5
   H2O + AMP → Phosphate + Adenosine  (cytosol)
   Genes: FJOH_RS17960 and FJOH_RS17965

16. Adenosine:phosphate alpha-D-ribosyltransferase, EC 2.4.2.1
   Phosphate + Adenosine ⇌ Adenine + Ribose 1-phosphate  (cytosol)
   Genes: FJOH_RS14730

17. AMP:diphosphate phospho-D-ribosyltransferase, EC 2.4.2.7, 2.4.2.8
   PRPP + Adenine → PPi + AMP + H+  (cytosol)
   Genes: FJOH_RS15415

18. Deoxyadenosine:orthophosphate ribosyltransferase, EC 2.4.2.1
   Phosphate + Deoxyadenosine ⇌ Adenine + deoxyribose-1-phosphate  (cytosol)
   Genes: FJOH_RS14730

19. Deoxyguanosine:orthophosphate ribosyltransferase, EC 2.4.2.1, 2.4.2.4
   Phosphate + Deoxyguanosine ⇌ Guanine + deoxyribose-1-phosphate  (cytosol)
   Genes: FJOH_RS14730

20. guanosine:phosphate alpha-D-ribosyltransferase, EC 2.4.2.1, 2.4.2.15
   Phosphate + Guanosine ⇌ Guanine + Ribose 1-phosphate  (cytosol)
   Genes: FJOH_RS14730

21. GMP:diphosphate 5-phospho-alpha-D-ribosyltransferase, EC 2.4.2.22, 2.4.2.7, 2.4.2.8
   PRPP + Guanine → PPi + H+ + GMP  (cytosol)
   Genes: hpt [FJOH_RS02200]

22. inosine-5'-phosphate:NADP+ oxidoreductase (aminating), EC 1.6.6.8, 1.7.1.7
   NADPH + 2 H+ + GMP → NADP + NH3 + IMP  (cytosol)
   Genes: FJOH_RS17640

23. IMP:L-aspartate ligase (GDP-forming), EC 6.3.4.4
   GTP + L-Aspartate + IMP → Phosphate + GDP + 2 H+ + Adenylosuccinate  (cytosol)
   Genes: FJOH_RS03930 and FJOH_RS11575

24. N6-(1,2-dicarboxyethyl)AMP AMP-lyase (fumarate-forming), EC 4.3.2.2
   Adenylosuccinate ⇌ AMP + Fumarate  (cytosol)
   Genes: purB [FJOH_RS25905]

25. 1-(5'-Phosphoribosyl)-5-amino-4-(N-succinocarboxamide)-imidazole AMP-lyase, EC 4.3.2.2
   SAICAR ⇌ H+ + Fumarate + AICAR  (cytosol)
   Genes: purB [FJOH_RS25905]

26. Inosine 5'-monophosphate phosphohydrolase, EC 3.1.3.5, 3.1.3.99
   H2O + IMP → Phosphate + Inosine  (cytosol)
   Genes: FJOH_RS17960 and FJOH_RS17965

27. inosine:phosphate alpha-D-ribosyltransferase, EC 2.4.2.1, 2.4.2.15
   Phosphate + Inosine ⇌ HYXN + Ribose 1-phosphate  (cytosol)
   Genes: FJOH_RS14730

28. IMP:diphosphate phospho-D-ribosyltransferase, EC 2.4.2.8
   PRPP + HYXN → PPi + H+ + IMP  (cytosol)
   Genes: hpt [FJOH_RS02200]

29. IMP:NAD+ oxidoreductase, EC 1.1.1.205
   H2O + NAD + IMP ⇌ NADH + H+ + XMP  (cytosol)
   Genes: guaB [FJOH_RS11555]

30. Xanthosine 5'-phosphate phosphohydrolase, EC 3.1.3.5
   H2O + XMP → Phosphate + Xanthosine  (cytosol)
   Genes: FJOH_RS17960 and FJOH_RS17965

31. Xanthosine:orthophosphate ribosyltransferase, EC 2.4.2.-, 2.4.2.1
   Phosphate + Xanthosine ⇌ XAN + Ribose 1-phosphate  (cytosol)
   Genes: FJOH_RS14730

32. hypoxanthine:NAD+ oxidoreductase, EC 1.17.1.4
   H2O + NAD + HYXN ⇌ NADH + H+ + XAN  (cytosol)
   Genes: FJOH_RS21705

33. xanthine:NAD+ oxidoreductase, EC 1.1.1.204, 1.17.1.4
   H2O + NAD + XAN → NADH + H+ + Urate  (cytosol)
   Genes: FJOH_RS21705

34. XMP:pyrophosphate phosphoribosyltransferase, EC 2.4.2.22, 2.4.2.8
   PRPP + XAN → PPi + H+ + XMP  (cytosol)
   Genes: hpt [FJOH_RS02200]

35. Xanthosine-5'-phosphate:ammonia ligase (AMP-forming), EC 6.3.4.1, 6.3.5.2
   ATP + NH3 + XMP → PPi + AMP + 3 H+ + GMP  (cytosol)

36. Guanosine 5'-monophosphate phosphohydrolase, EC 3.1.3.5
   H2O + GMP → Phosphate + Guanosine  (cytosol)
   Genes: FJOH_RS17960 and FJOH_RS17965

37. ATP:GMP phosphotransferase, EC 2.7.4.8
   ATP + H+ + GMP ⇌ ADP + GDP  (cytosol)
   Genes: gmk [FJOH_RS03885]

38. Deoxyinosine:orthophosphate ribosyltransferase, EC 2.4.2.1, 2.4.2.4
   Phosphate + Deoxyinosine ⇌ HYXN + deoxyribose-1-phosphate  (cytosol)
   Genes: FJOH_RS14730

39. Adenosine aminohydrolase, EC 3.5.4.4
   H2O + H+ + Adenosine → NH3 + Inosine  (cytosol)
   Genes: FJOH_RS18070

40. 1-(5-Phosphoribosyl)-5-amino-4-carboxyimidazole:L-aspartate ligase (ADP-forming), EC 6.3.2.6
   ATP + L-Aspartate + 5'-Phosphoribosyl-4-carboxy-5-aminoimidazole → ADP + Phosphate + H+ + SAICAR  (cytosol)
   Genes: FJOH_RS14140

41. ATP:IDP phosphotransferase, EC 2.7.4.6
   ATP + IDP ⇌ ADP + ITP  (cytosol)
   Genes: FJOH_RS25710

42. 2'-Deoxyadenosine 5'-diphosphate:oxidized-thioredoxin 2'-oxidoreductase, EC 1.17.4.1
   ADP + trdrd → H2O + dADP + trdox  (cytosol)
   Genes: (FJOH_RS02760 and FJOH_RS21020) or (FJOH_RS02755 and FJOH_RS21015)

43. ATP:dAMP phosphotransferase, EC 2.7.4.11, 2.7.4.3
   ATP + H+ + dAMP ⇌ ADP + dADP  (cytosol)
   Genes: FJOH_RS02195

44. ATP:dADP phosphotransferase, EC 2.7.4.6
   ATP + dADP ⇌ ADP + dATP  (cytosol)
   Genes: FJOH_RS25710

45. ATP:sulfate adenylyltransferase, EC 2.7.7.4
   ATP + Sulfate ⇌ PPi + APS  (cytosol)
   Genes: cysD [FJOH_RS07805] or FJOH_RS07810

46. ATP:adenylylsulfate 3'-phosphotransferase, EC 2.7.1.25
   ATP + APS ⇌ ADP + 3-phosphoadenylylsulfate + H+  (cytosol)
   Genes: cysC [FJOH_RS25890]

47. ATP:GTP 3'-diphosphotransferase, EC 2.7.6.5
   ATP + GTP ⇌ AMP + 2 H+ + Guanosine 5'-triphosphate,3'-diphosphate  (cytosol)
   Genes: FJOH_RS11585

48. Urea amidohydrolase, EC 3.5.1.5
   H2O + 2 H+ + Urea → CO2 + 2 NH3  (cytosol)
   Genes: (ureA [FJOH_RS24975] and ureB [FJOH_RS24970] and ureC [FJOH_RS24965]) or (FJOH_RS24945 and ureG [FJOH_RS24950] and FJOH_RS24955 and ureE [FJOH_RS24960])

49. 2'-Deoxyguanosine 5'-diphosphate:oxidized-thioredoxin 2'-oxidoreductase, EC 1.17.4.1
   GDP + trdrd → H2O + dGDP + trdox  (cytosol)
   Genes: (FJOH_RS02760 and FJOH_RS21020) or (FJOH_RS02755 and FJOH_RS21015)

50. ATP:(d)GMP phosphotransferase, EC 2.7.4.12, 2.7.4.8
   ATP + H+ + dGMP ⇌ ADP + dGDP  (cytosol)
   Genes: gmk [FJOH_RS03885]

51. 2'-Deoxyadenosine 5'-triphosphate:oxydized-thioredoxin 2'-oxidoreductase, EC 1.17.4.2
   ATP + trdrd → H2O + dATP + trdox  (cytosol)
   Genes: FJOH_RS20975

52. 2'-Deoxyguanosine 5'-monophosphate phosphohydrolase, EC 3.1.3.5
   H2O + dGMP → Phosphate + Deoxyguanosine  (cytosol)
   Genes: FJOH_RS17960 and FJOH_RS17965

53. ATP:deoxyguanosine 5'-phosphotransferase, EC 2.7.1.113
   ATP + Deoxyguanosine ⇌ ADP + H+ + dGMP  (cytosol)
   Genes: folK [FJOH_RS08905] and FJOH_RS07695

54. ATP:deoxyadenosine 5'-phosphotransferase, EC 2.7.1.76
   ATP + Deoxyadenosine ⇌ ADP + H+ + dAMP  (cytosol)
   Genes: folK [FJOH_RS08905] and FJOH_RS07695

55. 2'-Deoxyadenosine 5'-monophosphate phosphohydrolase, EC 3.1.3.5
   H2O + dAMP → Phosphate + Deoxyadenosine  (cytosol)
   Genes: FJOH_RS17960 and FJOH_RS17965

56. Deoxyadenosine aminohydrolase, EC 3.5.4.4
   H2O + H+ + Deoxyadenosine → NH3 + Deoxyinosine  (cytosol)
   Genes: FJOH_RS18070